Beta-alanine metabolism in Escherichia coli 2846750
Subsystem of AGORA2 Escherichia coli 2846750, a genome-scale metabolic model of Escherichia coli 2846750, version 2.01. It holds 8 reactions and 16 genes.

reaction | equation | compartment | EC | gene rule | PMID
Aminobutyraldehyde Dehydrogenase | 4-Aminobutanal + H2O + NAD+ -> 4-Aminobutanoate + 2 H+ + NADH | cytosol | 1.2.1.-, 1.2.1.19, 1.2.1.3 | (WP_000153502.1 or WP_000183980.1) or EC2846750_RS06965 or (EC2846750_RS18610 or WP_000799956.1) | -
4-Aminobutyraldehyde:nad[c]+ oxidoreductase | 4-Aminobutanal + H2O + NADP+ <-> 4-Aminobutanoate + 2 H+ + NADPH | cytosol | 1.2.1.3 | WP_000183980.1 or WP_000153502.1 | -
Aspartate 1-Decarboxylase | L-aspartate + H+ -> beta-alanine + CO2 | cytosol | 4.1.1.11, 4.1.1.15 | 1116126.3.125.peg | -
beta-Alanyl-N(pai)-methyl-L-histidine hydrolase | Anserine + H2O <-> 3-Methylhistidine + beta-alanine | cytosol | - | WP_000444561.1 | -
N-(D-1-carboxyethyl)-beta-alanine:NAD+ oxidoreductase(beta-alanine-forming) | beta-Alanopine + H2O + NAD+ <-> beta-alanine + H+ + NADH + Pyruvate | cytosol | - | EC2846750_RS00180 or WP_000624375.1 or EC2846750_RS26270 or EC2846750_RS25315 | -
N-Acetyl-beta-alanine amidohydrolase | H2O + N-Acetyl-beta-alanine <-> Acetate + beta-alanine | cytosol | - | WP_000271174.1 or EC2846750_RS03245 or WP_001705465.1 | -
beta-Alanyl-CoA cmmonia-lyase | beta-Alanyl-CoA <-> H+ + Ammonium + acryloyl-CoA(4-) | cytosol | - | EC2846750_RS21970 or WP_001485160.1 | -
Beta-Aminopropion Aldehyde:NAD+ Oxidoreductase | beta-Aminopropion aldehyde + H2O + NAD+ -> beta-alanine + 2 H+ + NADH | cytosol | - | WP_000153502.1 or WP_000183980.1 | -

Genes: WP_000153502.1, WP_000183980.1, EC2846750_RS06965, EC2846750_RS18610, WP_000799956.1, 1116126.3.125.peg, EC2846750_RS21970, WP_001485160.1, WP_000444561.1, EC2846750_RS00180, WP_000624375.1, EC2846750_RS26270, EC2846750_RS25315, WP_000271174.1, EC2846750_RS03245, WP_001705465.1